Organism: Saccharomyces cerevisiae S288C
Source: YMDB

Proteins
Probable 1-acyl-sn-glycerol-3-phosphate acyltransferase (SLC1, YDL052C, P33333); Glycerol-3-phosphate O-acyltransferase 1 (GPT1, YBL011W, P32784); Glycerol-3-phosphate O-acyltransferase 2 (GPT2, YKR067W, P36148); Lysophospholipid acyltransferase (ALE1, YOR175C, Q08548); CDP-diacylglycerol--glycerol-3-phosphate 3-phosphatidyltransferase (PGS1, YCL004W, P25578); Phosphatidate cytidylyltransferase (CDS1, YBR029C, P38221); Cardiolipin synthase (CRD1, YDL142C, Q07560); Lipase 5 (TGL5, YOR081C, Q12043); Lipase 4 (TGL4, YKR089C, P36165); Phosphatidylglycerophosphatase GEP4, mitochondrial (GEP4, YHR100C, P38812); Taz1p (N1NWI7); Cld1p (N1P9W4); Mitochondrial distribution and morphology protein 35 (MDM35, YKL053C-A, O60200); Mitochondrial distribution and morphology protein 10 (MDM10, YAL010C, P18409); Maintenance of mitochondrial morphology protein 1 (MMM1, YLL006W, P41800); Mitochondrial distribution and morphology protein 34 (MDM34, YGL219C, P53083); Phosphatidate cytidylyltransferase, mitochondrial (TAM41, YGR046W, P53230); Protein UPS1, mitochondrial (UPS1, YLR193C, Q05776); Lysophosphatidic acid:oleoyl-CoA acyltransferase 1 (LOA1, YPR139C, Q06508); Mitochondrial distribution and morphology protein 12 (MDM12, YOL009C, Q92328)

Metabolites
Coenzyme A; Glycerol 3-phosphate; Pyrophosphate; LPA(16:0/0:0); Cytidine triphosphate; Palmityl-CoA; Dihydroxyacetone phosphate; Cytidine monophosphate; NADPH; NADP; hexadec-2-enoyl-CoA; palmitoyl-CoA; hydron; water; phosphate; PA(16:0/16:1(9Z)); CL(12:0/18:1(9Z)/20:0/20:1(11Z)); 1-MLCL(0:0/16:0/16:0/16:0); 2-MLCL(16:0/16:0/16:0/0:0); CDP-DG(12:0/18:1(9Z)); CDP-DG(20:0/20:1(11Z)); PA(12:0/18:1(9Z)); PGP(12:0/18:1(9Z)); PG(12:0/18:1(9Z)); Glycerone phosphate

Reactions of these enzymes among the pathway's metabolites
1. PA(12:0/18:1(9Z)) + Hydrogen Ion + Cytidine triphosphate => Pyrophosphate + CDP-DG(12:0/18:1(9Z)); enzyme: Phosphatidate cytidylyltransferase (CDS1), Phosphatidate cytidylyltransferase, mitochondrial (TAM41)
2. CDP-DG(12:0/18:1(9Z)) + Glycerol 3-phosphate => PGP(12:0/18:1(9Z)) + Hydrogen Ion + Cytidine monophosphate; enzyme: CDP-diacylglycerol--glycerol-3-phosphate 3-phosphatidyltransferase (PGS1)
3. PGP(12:0/18:1(9Z)) + Water => Phosphate + PG(12:0/18:1(9Z)); enzyme: Phosphatidylglycerophosphatase GEP4, mitochondrial (GEP4)
4. PG(12:0/18:1(9Z)) + CDP-DG(20:0/20:1(11Z)) => Cytidine monophosphate + Hydrogen Ion + CL(12:0/18:1(9Z)/20:0/20:1(11Z)); enzyme: Cardiolipin synthase (CRD1)
5. CL(12:0/18:1(9Z)/20:0/20:1(11Z)) => 1-MLCL(0:0/16:0/16:0/16:0); enzyme: Cld1p (N1P9W4)
6. 2-MLCL(16:0/16:0/16:0/0:0) => CL(12:0/18:1(9Z)/20:0/20:1(11Z)); enzyme: Taz1p (N1NWI7)

Pathway: Cardiolipin Biosynthesis CL(12:0/18:1(9Z)/20:0/20:1(11Z)) (PW008020)